Aminoacyl-tRNA biosynthesis - Escherichia coli O9 HS (commensal)
KEGG pathway ecx00970
Organism: Escherichia coli O9 HS (commensal) (Prokaryotes > Bacteria > Enterobacteria > Escherichia)
Genes are placed on KEGG's reference pathway by orthology. The organism may not use every step.
Class: Genetic Information Processing > Translation

[Reactions]
L-Tyrosine => L-Tyrosyl-tRNA(Tyr). ATP + L-Tyrosine + tRNA(Tyr) <=> AMP + Diphosphate + L-Tyrosyl-tRNA(Tyr) (R02918, EC 6.1.1.1). Catalysed by tyrosyl-tRNA synthetase: tyrS (EcHS_A1713).
L-Alanine => L-Alanyl-tRNA. ATP + L-Alanine + tRNA(Ala) <=> AMP + Diphosphate + L-Alanyl-tRNA (R03038, EC 6.1.1.7). Catalysed by alanyl-tRNA synthetase: alaS (EcHS_A2833).
L-Arginine => L-Arginyl-tRNA(Arg). ATP + L-Arginine + tRNA(Arg) <=> AMP + Diphosphate + L-Arginyl-tRNA(Arg) (R03646, EC 6.1.1.19). Catalysed by arginyl-tRNA synthetase: argS (EcHS_A1971).
L-Asparagine => L-Asparaginyl-tRNA(Asn). ATP + L-Asparagine + tRNA(Asn) <=> AMP + Diphosphate + L-Asparaginyl-tRNA(Asn) (R03648, EC 6.1.1.22). Catalysed by asparaginyl-tRNA synthetase: asnS (EcHS_A1038).
L-Cysteine => L-Cysteinyl-tRNA(Cys). ATP + L-Cysteine + tRNA(Cys) <=> AMP + Diphosphate + L-Cysteinyl-tRNA(Cys) (R03650, EC 6.1.1.16). Catalysed by cysteinyl-tRNA synthetase: cysS (EcHS_A0601).
L-Glutamine => Glutaminyl-tRNA. ATP + L-Glutamine + tRNA(Gln) <=> AMP + Diphosphate + Glutaminyl-tRNA (R03652, EC 6.1.1.18). Catalysed by glutaminyl-tRNA synthetase: glnS (EcHS_A0725).
Glycine => Glycyl-tRNA(Gly). ATP + Glycine + tRNA(Gly) <=> AMP + Diphosphate + Glycyl-tRNA(Gly) (R03654, EC 6.1.1.14). Catalysed by glycyl-tRNA synthetase alpha chain: glyQ (EcHS_A3762); glycyl-tRNA synthetase beta chain: glyS (EcHS_A3761).
L-Histidine => L-Histidyl-tRNA(His). ATP + L-Histidine + tRNA(His) <=> AMP + Diphosphate + L-Histidyl-tRNA(His) (R03655, EC 6.1.1.21). Catalysed by histidyl-tRNA synthetase: hisS (EcHS_A2665).
L-Isoleucine => L-Isoleucyl-tRNA(Ile). ATP + L-Isoleucine + tRNA(Ile) <=> AMP + Diphosphate + L-Isoleucyl-tRNA(Ile) (R03656, EC 6.1.1.5). Catalysed by isoleucyl-tRNA synthetase: ileS (EcHS_A0028).
L-Leucine => L-Leucyl-tRNA. ATP + L-Leucine + tRNA(Leu) <=> AMP + Diphosphate + L-Leucyl-tRNA (R03657, EC 6.1.1.4). Catalysed by leucyl-tRNA synthetase: leuS (EcHS_A0694).
L-Lysine => L-Lysyl-tRNA. ATP + L-Lysine + tRNA(Lys) <=> AMP + Diphosphate + L-Lysyl-tRNA (R03658, EC 6.1.1.6). Catalysed by lysyl-tRNA synthetase, class II: lysS2 (EcHS_A3049), lysS1 (EcHS_A4370).
L-Methionine => L-Methionyl-tRNA. ATP + L-Methionine + tRNA(Met) <=> AMP + Diphosphate + L-Methionyl-tRNA (R03659, EC 6.1.1.10). Catalysed by methionyl-tRNA synthetase: metG (EcHS_A2249).
L-Methionyl-tRNA + 10-Formyltetrahydrofolate <=> Tetrahydrofolate + N-Formylmethionyl-tRNA (R03940, EC 2.1.2.9). Catalysed by methionyl-tRNA formyltransferase: fmt (EcHS_A3481).
L-Phenylalanine => L-Phenylalanyl-tRNA(Phe). ATP + L-Phenylalanine + tRNA(Phe) <=> AMP + Diphosphate + L-Phenylalanyl-tRNA(Phe) (R03660, EC 6.1.1.20). Catalysed by phenylalanyl-tRNA synthetase alpha chain: pheS (EcHS_A1794); phenylalanyl-tRNA synthetase beta chain: pheT (EcHS_A1793).
L-Proline => L-Prolyl-tRNA(Pro). ATP + L-Proline + tRNA(Pro) <=> AMP + Diphosphate + L-Prolyl-tRNA(Pro) (R03661, EC 6.1.1.15). Catalysed by prolyl-tRNA synthetase: proS (EcHS_A0198).
L-Serine => L-Seryl-tRNA(Ser). ATP + L-Serine + tRNA(Ser) <=> AMP + Diphosphate + L-Seryl-tRNA(Ser) (R03662, EC 6.1.1.11). Catalysed by seryl-tRNA synthetase: serS (EcHS_A0998).
L-Threonine => L-Threonyl-tRNA(Thr). ATP + L-Threonine + tRNA(Thr) <=> AMP + Diphosphate + L-Threonyl-tRNA(Thr) (R03663, EC 6.1.1.3). Catalysed by threonyl-tRNA synthetase: thrS (EcHS_A1800).
L-Tryptophan => L-Tryptophanyl-tRNA(Trp). ATP + L-Tryptophan + tRNA(Trp) <=> AMP + Diphosphate + L-Tryptophanyl-tRNA(Trp) (R03664, EC 6.1.1.2). Catalysed by tryptophanyl-tRNA synthetase: trpS (EcHS_A3580).
L-Valine => L-Valyl-tRNA(Val). ATP + L-Valine + tRNA(Val) <=> AMP + Diphosphate + L-Valyl-tRNA(Val) (R03665, EC 6.1.1.9). Catalysed by valyl-tRNA synthetase: valS (EcHS_A4514).
L-Aspartate => L-Aspartyl-tRNA(Asp). tRNA(Asp) + L-Aspartate + ATP <=> L-Aspartyl-tRNA(Asp) + Diphosphate + AMP (R05577, EC 6.1.1.12). Catalysed by aspartyl-tRNA synthetase: aspS (EcHS_A1959).
L-Glutamate => L-Glutamyl-tRNA(Glu). tRNA(Glu) + L-Glutamate + ATP <=> L-Glutamyl-tRNA(Glu) + Diphosphate + AMP (R05578, EC 6.1.1.17). Catalysed by glutamyl-tRNA synthetase: gltX (EcHS_A2537).
L-Serine => L-Seryl-tRNA(Sec). ATP + L-Serine + tRNA(Sec) <=> AMP + Diphosphate + L-Seryl-tRNA(Sec) (R08218, EC 6.1.1.11). Catalysed by seryl-tRNA synthetase: serS.
L-Seryl-tRNA(Sec) => L-Selenocysteinyl-tRNA(Sec). L-Seryl-tRNA(Sec) + Selenophosphoric acid <=> L-Selenocysteinyl-tRNA(Sec) + Orthophosphate (R08219, EC 2.9.1.1). Catalysed by L-seryl-tRNA(Ser) seleniumtransferase: selA (EcHS_A3796).

[Other genes on the map]
EcHS_A4679: tRNA-Ala [K14218]
EcHS_A4680: tRNA-Ala [K14218]
EcHS_A4642: tRNA-Ala [K14218]
EcHS_A4715: tRNA-Ala [K14218]
EcHS_A4703: tRNA-Ala [K14218]
EcHS_A4647: tRNA-Arg [K14219]
EcHS_A4710: tRNA-Arg [K14219]
EcHS_A4678: tRNA-Arg [K14219]
EcHS_A4688: tRNA-Arg [K14219]
EcHS_A4689: tRNA-Arg [K14219]
EcHS_A4691: tRNA-Arg [K14219]
EcHS_A4690: tRNA-Arg [K14219]
EcHS_A4673: tRNA-Asn [K14220]
EcHS_A4675: tRNA-Asn [K14220]
EcHS_A4674: tRNA-Asn [K14220]
EcHS_A4676: tRNA-Asn [K14220]
EcHS_A4643: tRNA-Asp [K14221]
EcHS_A4708: tRNA-Asp [K14221]
EcHS_A4644: tRNA-Asp [K14221]
EcHS_A4670: tRNA-Cys [K14222]
EcHS_A4648: tRNA-Gln [K14223]
EcHS_A4649: tRNA-Gln [K14223]
EcHS_A4651: tRNA-Gln [K14223]
EcHS_A4652: tRNA-Gln [K14223]
EcHS_A4686: tRNA-Glu [K14224]
EcHS_A4716: tRNA-Glu [K14224]
EcHS_A4707: tRNA-Glu [K14224]
EcHS_A4721: tRNA-Glu [K14224]
EcHS_A4719: tRNA-Gly [K14225]
EcHS_A4697: tRNA-Gly [K14225]
EcHS_A4671: tRNA-Gly [K14225]
EcHS_A4724: tRNA-Gly [K14225]
EcHS_A4725: tRNA-Gly [K14225]
EcHS_A4723: tRNA-Gly [K14225]
EcHS_A4711: tRNA-His [K14226]
EcHS_A4641: tRNA-Ile [K14227]
EcHS_A4704: tRNA-Ile [K14227]
EcHS_A4714: tRNA-Ile [K14227]
EcHS_A4701: tRNA-Leu [K14228]
EcHS_A4726: tRNA-Leu [K14228]
EcHS_A4653: tRNA-Leu [K14228]
EcHS_A4712: tRNA-Leu [K14228]
EcHS_A4727: tRNA-Leu [K14228]
EcHS_A4729: tRNA-Leu [K14228]
EcHS_A4728: tRNA-Leu [K14228]
EcHS_A4669: tRNA-Leu [K14228]
EcHS_A4655: tRNA-Lys [K14229]
EcHS_A4660: tRNA-Lys [K14229]
EcHS_A4684: tRNA-Lys [K14229]
EcHS_A4657: tRNA-Lys [K14229]
EcHS_A4661: tRNA-Lys [K14229]
EcHS_A4659: tRNA-Lys [K14229]
EcHS_A4650: tRNA-Met [K14230]
EcHS_A4654: tRNA-Met [K14230]
EcHS_A4693: tRNA-Met [K14230]
EcHS_A4694: tRNA-Met [K14230]
EcHS_A4695: tRNA-Met [K14230]
EcHS_A4696: tRNA-Met [K14230]
EcHS_A4700: tRNA-Met [K14230]
EcHS_A4699: tRNA-Met [K14230]
EcHS_A4687: tRNA-Met [K14230]
EcHS_A4698: tRNA-Phe [K14231]
EcHS_A4722: tRNA-Phe [K14231]
EcHS_A4705: tRNA-Pro [K14232]
EcHS_A4677: tRNA-Pro [K14232]
EcHS_A4713: tRNA-Pro [K14232]
EcHS_A4692: tRNA-Ser [K14233]
EcHS_A4672: tRNA-Ser [K14233]
EcHS_A4663: tRNA-Ser [K14233]
EcHS_A4662: tRNA-Ser [K14233]
EcHS_A4664: tRNA-Ser [K14233]
EcHS_A4720: tRNA-Thr [K14234]
EcHS_A4702: tRNA-Thr [K14234]
EcHS_A4717: tRNA-Thr [K14234]
EcHS_A4645: tRNA-Thr [K14234]
EcHS_A4709: tRNA-Trp [K14235]
EcHS_A4665: tRNA-Tyr [K14236]
EcHS_A4666: tRNA-Tyr [K14236]
EcHS_A4718: tRNA-Tyr [K14236]
EcHS_A4656: tRNA-Val [K14237]
EcHS_A4683: tRNA-Val [K14237]
EcHS_A4682: tRNA-Val [K14237]
EcHS_A4658: tRNA-Val [K14237]
EcHS_A4681: tRNA-Val [K14237]
EcHS_A4667: tRNA-Val [K14237]
EcHS_A4668: tRNA-Val [K14237]
EcHS_A4706: tRNA-Sec [K14238]
